29361.42 (emmamglass/ProbioticsAndWomensHealth): Aminobenzoate degradation
Organism: Faecalimonas nexilis
3 reactions and 4 genes.
The model file names no subsystems; reactions are grouped by the subsystem or pathway that their identifiers have in BiGG, VMH, KEGG or MetaCyc, so a group may be only a fragment of its pathway.
The model names genes by KEGG entries, such as vei:Veis_0353. These are probably homologs, not this organism's own genes.

1. Acylamide aminohydrolase (rxn03869_c), EC 3.5.1.4
   Benzamide + H2O => Benzoate + NH3  (cytosol)
   Genes: vei:Veis_0353 or lagg:B0E33_10030

2. vanillin:NAD oxidoreductase (rxn03969_c), EC 1.2.1.67
   Vanillin + H2O + NAD <=> Vanillate + NADH + 2 H+  (cytosol)
   Genes: pstg:E8M01_18255

3. 4-Nitrophenylphosphatase (rxn27618_c), EC 3.1.3.1, 3.1.3.2, 3.1.3.41
   4-Nitrophenyl phosphate + H2O <=> PNP + Phosphate  (cytosol)
   Genes: mec:Q7C_1677

Genes: vei:Veis_0353, lagg:B0E33_10030, pstg:E8M01_18255, mec:Q7C_1677